One subsystem of Staphylococcus_warneri (ChildrenGutMicrobialGEMs), a genome-scale metabolic model of Staphylococcus warneri: 18 reactions.

- deoxyribose-1-phosphate <-> deoxyribose-5-phosphate in the cytosol. 2-Deoxy-D-ribose 1-phosphate 1,5-phosphomutase (EC 5.4.2.7), no gene assigned.
- ADP + deoxyribose-5-phosphate <-> ATP + Thyminose in the cytosol. Deoxyribokinase (EC 2.7.1.15), no gene assigned.
- deoxyribose-5-phosphate <-> Acetaldehyde + Glyceraldehyde3-phosphate in the cytosol. 2-Deoxy-D-ribose-5-phosphate acetaldehyde-lyase (EC 4.1.2.4), no gene assigned.
- Sedoheptulose7-phosphate + Glyceraldehyde3-phosphate <-> D-Xylulose5-phosphate + ribose-5-phosphate in the cytosol. Sedoheptulose-7-phosphate:D-glyceraldehyde-3-phosphate (EC 2.2.1.1), no gene assigned.
- ATP + D-Ribose <-> ADP + ribose-5-phosphate in the cytosol. ATP:D-ribose 5-phosphotransferase (EC 2.7.1.15), no gene assigned.
- ATP + ribose-5-phosphate <-> AMP + PRPP in the cytosol. ATP:D-ribose-5-phosphate pyrophosphotransferase (EC 2.7.6.1), no gene assigned.
- ribose-5-phosphate <-> D-Ribulose5-phosphate in the cytosol. D-Ribose-5-phosphate ketol-isomerase (EC 5.3.1.6), no gene assigned.
- D-Ribulose5-phosphate <-> D-Xylulose5-phosphate in the cytosol. D-Ribulose-5-phosphate 3-epimerase (EC 5.1.3.1), no gene assigned.
- Ribose 1-phosphate <-> ribose-5-phosphate in the cytosol. D-Ribose 1,5-phosphomutase (EC 5.4.2.2), no gene assigned.
- Sedoheptulose7-phosphate + Glyceraldehyde3-phosphate <-> D-fructose-6-phosphate + D-Erythrose4-phosphate in the cytosol. Sedoheptulose-7-phosphate:D-glyceraldehyde-3-phosphate (EC 2.2.1.2), no gene assigned.
- 2-Keto-3-deoxy-6-phosphogluconate <-> Glyceraldehyde3-phosphate + Pyruvate in the cytosol. 2-dehydro-3-deoxy-D-gluconate-6-phosphate (EC 4.1.2.-), no gene assigned.
- NADP + beta-D-Glucose 6-phosphate <-> H+ + NADPH + 6-phospho-D-glucono-1-5-lactone in the cytosol. beta-D-Glucose-6-phosphate:NADP+ 1-oxoreductase (EC 1.1.1.49), no gene assigned.
- H2O + 6-phospho-D-glucono-1-5-lactone -> H+ + 6-Phospho-D-gluconate in the cytosol. 6-Phospho-D-glucono-1,5-lactone lactonohydrolase (EC 3.1.1.31), no gene assigned.
- NADP + 6-Phospho-D-gluconate -> NADPH + CO2 + D-Ribulose5-phosphate in the cytosol. 6-Phospho-D-gluconate:NADP+ 2-oxidoreductase (decarboxylating) (EC 1.1.1.44), no gene assigned.
- ATP + GLCN <-> ADP + 6-Phospho-D-gluconate in the cytosol. ATP:D-Gluconate 6-phosphotransferase (EC 2.7.1.12), no gene assigned.
- ATP + 2-keto-3-deoxygluconate <-> ADP + 2-Keto-3-deoxy-6-phosphogluconate in the cytosol. ATP:2-dehydro-3-deoxy-D-gluconate 6-phosphotransferase (EC 2.7.1.45), no gene assigned.
- NAD + beta-D-Glucose <-> H+ + NADH + Gluconolactone in the cytosol. beta-D-Glucose:NAD+ 1-oxoreductase (EC 1.1.1.118), no gene assigned.
- NADP + beta-D-Glucose <-> H+ + NADPH + Gluconolactone in the cytosol. beta-D-Glucose:NADP+ 1-oxoreductase (EC 1.1.1.119), no gene assigned.

Subsystem: Pentose phosphate pathway